AGORA2 Lactobacillus paracasei subsp paracasei Lpp122: Terpenoid backbone biosynthesis
Organism: Lactobacillus paracasei subsp paracasei Lpp122
10 reactions and 9 genes.
Reactions are grouped by the subsystem they have in other AGORA2 strains.

reaction | equation | compartment | EC | gene rule | PMID
1-deoxy-D-xylulose 5-phosphate synthase | Glyceraldehyde 3-phosphate + H+ + Pyruvate → CO2 + 1-deoxy-D-xylulose 5-phosphate | cytoplasm | 4.1.3.37 | - | -
geranylgeranyltranstransferase | 2-trans,6-trans,10-trans-geranylgeranyl diphosphate(3-) + Isopentenyl diphosphate → all-trans-Pentaprenyl diphosphate + Diphosphate | cytoplasm | 2.5.1.81 | LPP122_RS00850 or LPP122_RS06165 or LPP122_RS06170 | -
trans-pentaprenyltranstransferase | Isopentenyl diphosphate + all-trans-Pentaprenyl diphosphate → all-trans-Hexaprenyl diphosphate + Diphosphate | cytoplasm | 2.5.1.90 | LPP122_RS00850 or LPP122_RS06165 or LPP122_RS06170 | -
trans-hexaprenyltranstransferase | all-trans-Hexaprenyl diphosphate + Isopentenyl diphosphate → all-trans-Heptaprenyl diphosphate + Diphosphate | cytoplasm | 2.5.1.30 | LPP122_RS06170 and (LPP122_RS00850 or LPP122_RS06165) | -
all-trans-Heptaprenyltransferase | all-trans-Heptaprenyl diphosphate + Isopentenyl diphosphate → all-trans-Octaprenyl diphosphate + Diphosphate | cytoplasm | 2.5.1.90 | - | -
Hexaprenyl-pyrophosphate-synthase | Farnesyl diphosphate + 3 Isopentenyl diphosphate → all-trans-Hexaprenyl diphosphate + 3 Diphosphate | cytoplasm | 2.5.1.83 | - | -
dimethylallyl-diphosphate:leachianone-G 2-dimethylallyltransferase | Dimethylallyl diphosphate + Leachianone G ⇌ Diphosphate + Sophoraflavanone G | cytoplasm | - | LPP122_RS12550 | -
2-C-methyl-D-erythritol 4-phosphate cytidylyltransferase | 2-C-methyl-D-erythritol 4-phosphate + CTP + H+ → 4-(cytidine 5-diphospho)-2-C-methyl-D-erythritol + Diphosphate | cytoplasm | 2.7.7.60 | WP_003585138.1 or LPP122_RS02395 | -
4-(cytidine 5-diphospho)-2-C-methyl-D-erythritol kinase | 4-(cytidine 5-diphospho)-2-C-methyl-D-erythritol + ATP → 2-phospho-4-(cytidine 5-diphospho)-2-C-methyl-D-erythritol + ADP + H+ | cytoplasm | 2.7.1.148 | LPP122_RS10935 | -
S-prenyl-L-cysteine:oxygen oxidoreductase | H2O + O2 + Prenyl-L-cysteine → L-cysteine + Hydrogen peroxide + Prenal | cytoplasm | - | WP_003565387.1 or WP_003661145.1 | -

Genes: LPP122_RS10935, LPP122_RS00850, LPP122_RS06165, LPP122_RS06170, LPP122_RS12550, WP_003585138.1, LPP122_RS02395, WP_003565387.1, WP_003661145.1